One subsystem of Model Exported from COBRA Toolbox (hongzhonglu/yeast_GEM_multi_omics_analysis), a genome-scale metabolic model of Saccharomyces cerevisiae S288C: 199 reactions and 81 genes.

1. ATPase, cytosolic
   ATP + H2O => ADP + H+ + phosphate  (cytoplasm)
   Genes: (PMP1 and PMP2 and PMA1) or (PMP1 and PMP2 and PMA2) or YND1

2. (R,R)-butanediol transport
   (R,R)-2,3-butanediol (s_0035) <=> (R,R)-2,3-butanediol (s_0036)  (cytoplasm)

3. 2-methylbutyl transport
   2-methylbutyl acetate (s_0172) => 2-methylbutyl acetate (s_0173)  (cytoplasm)

4. 5-formyltetrahydrofolic acid transport
   5-formyltetrahydrofolic acid (s_0320) <=> 5-formyltetrahydrofolic acid (s_0319)  (cytoplasm)

5. acetic ester transport
   ethyl acetate (s_0685) => ethyl acetate (s_0686)  (cytoplasm)

6. ammonia transport
   ammonium (s_0420) <=> ammonium (s_0419)  (cytoplasm)
   Genes: ATO3 or MEP1 or MEP2 or MEP3

7. D-fructose transport
   D-fructose (s_0554) => D-fructose (s_0553)  (cytoplasm)
   Genes: HXT15 or HXT7 or HXT6 or HXT3 or HXT13 or HXT10 or HXT4 or HXT1 or HXT5 or HXT8 or HXT9 or HXT16 or HXT2 or HXT17 or HXT11
   Note: equation curated (Issue #332)

8. D-mannose transport
   D-mannose (s_0572) + H+ (s_0796) => D-mannose (s_0571) + H+ (s_0794)  (cytoplasm)
   Genes: HXT15 or HXT7 or HXT1 or HXT6 or HXT3 or HXT13 or HXT10 or HXT5 or HXT8 or HXT9 or HXT16 or HXT17 or HXT11

9. folic acid transport
   folate (s_0720) <=> folate (s_0719)  (cytoplasm)

10. glucose transport
   D-glucose (s_0565) => D-glucose (s_0563)  (cytoplasm)
   Genes: HXT15 or MPH2 or HXT7 or HXT6 or HXT3 or STL1 or HXT13 or HXT10 or HXT4 or HXT1 or HXT5 or HXT8 or HXT9 or HXT16 or MPH3 or GAL2 or HXT2 or HXT17 or HXT11 or CIN10

11. glycine transport
   H+ (s_0796) + L-glycine (s_1004) <=> H+ (s_0794) + L-glycine (s_1003)  (cytoplasm)
   Genes: AGP1 or GAP1 or TAT2 or PUT4 or DIP5

12. inositol transport
   H+ (s_0796) + myo-inositol (s_1154) => H+ (s_0794) + myo-inositol (s_1153)  (cytoplasm)
   Genes: ITR1 or ITR2

13. iron (II) transport
   iron(2+) (s_0925) => iron(2+) (s_0924)  (cytoplasm)
   Genes: FET4 or FET3

14. isoamyl acetate transport
   isoamyl acetate (s_0927) => isoamyl acetate (s_0928)  (cytoplasm)

15. isobutyl acetate transport
   isobutyl acetate (s_0935) => isobutyl acetate (s_0936)  (cytoplasm)

16. L-alanine transport
   H+ (s_0796) + L-alanine (s_0956) <=> H+ (s_0794) + L-alanine (s_0955)  (cytoplasm)
   Genes: AGP1 or GAP1 or PUT4 or DIP5

17. L-arganine transport
   H+ (s_0796) + L-arginine (s_0966) <=> H+ (s_0794) + L-arginine (s_0965)  (cytoplasm)
   Genes: CAN1 or GAP1 or ALP1

18. L-asparagine transport
   H+ (s_0796) + L-asparagine (s_0970) <=> H+ (s_0794) + L-asparagine (s_0969)  (cytoplasm)
   Genes: AGP1 or GNP1 or GAP1 or DIP5

19. L-aspartate transport
   H+ (s_0796) + L-aspartate (s_0974) <=> H+ (s_0794) + L-aspartate (s_0973)  (cytoplasm)
   Genes: AGP3 or GAP1 or DIP5

20. L-cystine transport
   H+ (s_0796) + L-cysteine (s_0982) <=> H+ (s_0794) + L-cysteine (s_0981)  (cytoplasm)
   Genes: BAP2 or TAT1 or AGP1 or BAP3 or GNP1 or GAP1 or TAT2

21. L-glutamate transport
   H+ (s_0796) + L-glutamate (s_0992) <=> H+ (s_0794) + L-glutamate (s_0991)  (cytoplasm)
   Genes: AGP1 or AGP3 or GAP1 or DIP5

22. L-glutamine transport
   H+ (s_0796) + L-glutamine (s_1000) <=> H+ (s_0794) + L-glutamine (s_0999)  (cytoplasm)
   Genes: AGP1 or GNP1 or GAP1 or DIP5

23. L-histidine transport
   H+ (s_0796) + L-histidine (s_1007) <=> H+ (s_0794) + L-histidine (s_1006)  (cytoplasm)
   Genes: TAT1 or HIP1 or GAP1

24. L-isoleucine transport
   H+ (s_0796) + L-isoleucine (s_1017) <=> H+ (s_0794) + L-isoleucine (s_1016)  (cytoplasm)
   Genes: BAP2 or TAT1 or AGP1 or BAP3 or GAP1

25. L-leucine transport
   H+ (s_0796) + L-leucine (s_1022) <=> H+ (s_0794) + L-leucine (s_1021)  (cytoplasm)
   Genes: BAP2 or TAT1 or AGP1 or BAP3 or GNP1 or GAP1

26. L-lysine transport
   H+ (s_0796) + L-lysine (s_1026) <=> H+ (s_0794) + L-lysine (s_1025)  (cytoplasm)
   Genes: GAP1 or LYP1

27. L-methionine transport
   H+ (s_0796) + L-methionine (s_1030) <=> H+ (s_0794) + L-methionine (s_1029)  (cytoplasm)
   Genes: BAP2 or AGP1 or BAP3 or GNP1 or MUP1 or MUP3 or GAP1

28. L-phenylalanine transport
   H+ (s_0796) + L-phenylalanine (s_1033) <=> H+ (s_0794) + L-phenylalanine (s_1032)  (cytoplasm)
   Genes: BAP2 or AGP1 or BAP3 or GAP1 or TAT2

29. L-serine transport
   H+ (s_0796) + L-serine (s_1041) <=> H+ (s_0794) + L-serine (s_1039)  (cytoplasm)
   Genes: AGP1 or GNP1 or AGP3 or GAP1 or DIP5 or TMS1

30. L-threonine transport
   H+ (s_0796) + L-threonine (s_1046) <=> H+ (s_0794) + L-threonine (s_1045)  (cytoplasm)
   Genes: AGP1 or GNP1 or GAP1

31. L-tryptophan transport
   H+ (s_0796) + L-tryptophan (s_1049) <=> H+ (s_0794) + L-tryptophan (s_1048)  (cytoplasm)
   Genes: BAP2 or TAT1 or BAP3 or GAP1 or TAT2

32. L-tyrosine transport
   H+ (s_0796) + L-tyrosine (s_1052) <=> H+ (s_0794) + L-tyrosine (s_1051)  (cytoplasm)
   Genes: BAP2 or TAT1 or AGP1 or BAP3 or GAP1 or TAT2

33. L-valine transport
   H+ (s_0796) + L-valine (s_1057) <=> H+ (s_0794) + L-valine (s_1056)  (cytoplasm)
   Genes: BAP2 or TAT1 or AGP1 or BAP3 or GAP1

34. pantothenate transport
   (R)-pantothenate (s_0032) + H+ (s_0796) <=> (R)-pantothenate (s_0031) + H+ (s_0794)  (cytoplasm)
   Genes: FEN2

35. phenethyl acetate transport
   phenethyl acetate (s_1316) => phenethyl acetate (s_1317)  (cytoplasm)

36. phosphate transport
   H+ (s_0796) + phosphate (s_1324) <=> H+ (s_0794) + phosphate (s_1322)  (cytoplasm)
   Genes: PHO89 or PHO87 or PHO90 or PHO84 or PHO91

37. potassium transport
   H+ (s_0796) + potassium (s_1374) <=> H+ (s_0794) + potassium (s_1373)  (cytoplasm)
   Genes: NHX1 or TRK1

38. putrescine excretion
   putrescine (s_1389) => putrescine (s_1390)  (cytoplasm)
   Genes: TPO5 Closed in the default model.

39. sodium proton antiporter
   H+ (s_0796) + sodium (s_1437) <=> H+ (s_0794) + sodium (s_1438)  (cytoplasm)
   Genes: NHX1 or NHA1

40. spermidine excretion
   spermidine (s_1439) => spermidine (s_1440)  (cytoplasm)
   Genes: TPO5 Closed in the default model.

41. spermine transport
   H+ (s_0794) + spermine (s_1443) <=> H+ (s_0796) + spermine (s_1442)  (cytoplasm)
   Genes: TPO2 or TPO1 or TPO4 or TPO3

42. sulfate uniport
   sulphate (s_1468) => sulphate (s_1467)  (cytoplasm)
   Genes: SUL1 or SUL2

43. taurine transport
   taurine (s_1471) <=> taurine (s_1472)  (cytoplasm)

44. water diffusion
   H2O (s_0805) <=> H2O (s_0803)  (cytoplasm)
   Genes: AQY2 or AQY1

45. 2-isopropylmalate transport
   2-isopropylmalate (s_0162) <=> 2-isopropylmalate (s_0163)  (cytoplasm)

46. 2-methyl-1-butanol transport
   2-methylbutanol (s_0169) <=> 2-methylbutanol (s_0170)  (cytoplasm)

47. 2-methylbutanal transport
   2-methylbutanal (s_0166) <=> 2-methylbutanal (s_0167)  (cytoplasm)

48. 2-methylpropanal transport
   isobutyraldehyde (s_0937) <=> isobutyraldehyde (s_0938)  (cytoplasm)

49. 2-phenylethanol transport
   2-phenylethanol (s_0186) <=> 2-phenylethanol (s_0185)  (cytoplasm)

50. 3-methyl-oxopentanoate trasport
   (S)-3-methyl-2-oxopentanoate (s_0058) <=> (S)-3-methyl-2-oxopentanoate (s_0056)  (cytoplasm)

51. 3-methylbutanal transport
   3-methylbutanal (s_0234) <=> 3-methylbutanal (s_0235)  (cytoplasm)
   Note: MetaNetX ID curated (PR #220)

52. 4-aminobenzoate transport
   4-aminobenzoate (s_0271) <=> 4-aminobenzoate (s_0272)  (cytoplasm)

53. 7,8-diaminononanoate transport
   7,8-diaminononanoate (s_0342) <=> 7,8-diaminononanoate (s_0341)  (cytoplasm)

54. acetaldehyde transport
   acetaldehyde (s_0360) <=> acetaldehyde (s_0359)  (cytoplasm)

55. citrate transport
   citrate (s_0523) <=> citrate (s_0522)  (cytoplasm)

56. CO2 transport
   CO2 (s_0456) <=> CO2 (s_0458)  (cytoplasm)

57. D-glucosamine 6-phosphate uniport
   alpha-D-glucosamine 6-phosphate (s_0413) <=> alpha-D-glucosamine 6-phosphate (s_0412)  (cytoplasm)

58. deoxyadenosine transport
   2'-deoxyadenosine (s_0133) => 2'-deoxyadenosine (s_0132)  (cytoplasm)

59. deoxycytidine transport
   deoxycytidine (s_0611) => deoxycytidine (s_0610)  (cytoplasm)

60. deoxyguanosine transport
   2'-deoxyguanosine (s_0135) => 2'-deoxyguanosine (s_0134)  (cytoplasm)

61. deoxyinosine transport
   2'-deoxyinosine (s_0137) => 2'-deoxyinosine (s_0136)  (cytoplasm)

62. dTTP uniport
   dTTP (s_0651) <=> dTTP (s_0650)  (cytoplasm)

63. ethanol transport
   ethanol (s_0680) <=> ethanol (s_0681)  (cytoplasm)

64. myristate (n-C14:0) transport
   myristate (s_1163) <=> myristate (s_1161)  (cytoplasm)

65. formate transport
   fumarate (s_0726) <=> fumarate (s_0725)  (cytoplasm)

66. glycoaldehyde transport
   glycolaldehyde (s_0776) <=> glycolaldehyde (s_0775)  (cytoplasm)

67. guanosine transport
   guanosine (s_0791) => guanosine (s_0790)  (cytoplasm)

68. H+ diffusion
   H+ (s_0796) => H+ (s_0794)  (cytoplasm)

69. hypoxanthine transport
   hypoxanthine (s_0844) <=> hypoxanthine (s_0843)  (cytoplasm)

70. indole-3-acetaldehyde transport
   indol-3-ylacetaldehyde (s_0850) <=> indol-3-ylacetaldehyde (s_0851)  (cytoplasm)

71. inosine transport
   inosine (s_0857) => inosine (s_0856)  (cytoplasm)

72. isoamyl alcohol transport
   isoamylol (s_0929) <=> isoamylol (s_0930)  (cytoplasm)

73. isobutyl alcohol transport
   isobutanol (s_0932) <=> isobutanol (s_0933)  (cytoplasm)

74. L-arabinitol transport
   L-arabinitol (s_0962) <=> L-arabinitol (s_0961)  (cytoplasm)

75. L-homoserine transport
   L-homoserine (s_1015) <=> L-homoserine (s_1014)  (cytoplasm)

76. L-malate transport
   (S)-malate (s_0067) <=> (S)-malate (s_0066)  (cytoplasm)

77. alpha-ketoglutarate/malate transporter
   (S)-malate (s_0067) + 2-oxoglutarate (s_0180) <=> (S)-malate (s_0066) + 2-oxoglutarate (s_0181)  (cytoplasm)

78. 2-oxoglutarate transport
   2-oxoglutarate (s_0181) <=> 2-oxoglutarate (s_0180)  (cytoplasm)

79. L-sorbose transport
   L-sorbose (s_1044) <=> L-sorbose (s_1043)  (cytoplasm)
   Genes: HXT15 or HXT7 or HXT6 or HXT3 or HXT13 or HXT10 or HXT4 or HXT5 or HXT8 or HXT9 or HXT16 or HXT17 or HXT11

80. NMN transport
   NMN (s_1225) => NMN (s_1224)  (cytoplasm)

81. O2 transport
   oxygen (s_1277) <=> oxygen (s_1275)  (cytoplasm)

82. oxaloacetate transport
   oxaloacetate (s_1271) <=> oxaloacetate (s_1272)  (cytoplasm)

83. PAP uniport
   adenosine 3',5'-bismonophosphate (s_0391) <=> adenosine 3',5'-bismonophosphate (s_0390)  (cytoplasm)

84. phenylacetaldehyde transport
   phenylacetaldehyde (s_1318) <=> phenylacetaldehyde (s_1319)  (cytoplasm)

85. succinate transport
   succinate (s_1459) <=> succinate (s_1458)  (cytoplasm)

86. thymidine transport
   thymidine (s_1494) <=> thymidine (s_1493)  (cytoplasm)

87. tryptophol transport
   tryptophol (s_1529) <=> tryptophol (s_1530)  (cytoplasm)

88. xanthine transport
   9H-xanthine (s_0358) <=> 9H-xanthine (s_0357)  (cytoplasm)

89. xanthosine transport
   xanthosine (s_1564) => xanthosine (s_1563)  (cytoplasm)

90. xylitol transport
   xylitol (s_1567) <=> xylitol (s_1566)  (cytoplasm)
   Genes: HXT15 or FPS1

91. 14-demethyllanosterol transport
   14-demethyllanosterol (s_2766) <=> 14-demethyllanosterol (s_0122)  (cytoplasm)

92. ergosta-5,7,22,24(28)-tetraen-3beta-ol transport
   ergosta-5,7,22,24(28)-tetraen-3beta-ol (s_2768) <=> ergosta-5,7,22,24(28)-tetraen-3beta-ol (s_0662)  (cytoplasm)

93. octanoate (n-C8:0) transport
   octanoate (s_1250) <=> octanoate (s_1248)  (cytoplasm)

94. decanoate (n-C10:0) transport
   decanoate (s_0597) <=> decanoate (s_0595)  (cytoplasm)

95. Broad-range acid phosphatase DET1 (EC 3.1.3.-) (Decreased ergosterol transport protein 1)
   ATP + H2O + sterols <=> ADP + H+ + phosphate + sterols  (cytoplasm)
   Genes: DET1 or YOL075C
   Note: added after new annotation (PR #142)

96. glycerol 2-phosphate(2-) transport
   glycerol 2-phosphate(2-) (s_4063) <=> glycerol 2-phosphate(2-) (s_4062)  (cytoplasm)

97. L-Threonine phosphate transport in via proton symport
   H+ (s_0796) + O-phospho-L-threonine (s_4065) <=> H+ (s_0794) + O-phospho-L-threonine (s_4064)  (cytoplasm)

98. Guanosine transport via proton symport
   H+ (s_0796) + guanosine 2'-monophosphate (s_4067) <=> H+ (s_0794) + guanosine 2'-monophosphate (s_4066)  (cytoplasm)
   Note: added after the Biolog update (PR #149); guanosine 2'-monophosphate_P Source

99. Guanosine transport via proton symport(for 3'-GMP)
   H+ (s_0796) + 3'-GMP (s_4069) <=> H+ (s_0794) + 3'-GMP (s_4068)  (cytoplasm)
   Note: added after the Biolog update (PR #149); 3'-GMP_P Source

100. 2-Phosphoglycolate transport in/out via proton symport
   H+ (s_0796) + 2-phosphoglycolate (s_4070) <=> H+ (s_0794) + 2-phosphoglycolate (s_4071)  (cytoplasm)

101. cysteamine S-phosphate transport via proton symport
   cysteamine S-phosphate (s_4075) <=> cysteamine S-phosphate (s_4072)  (cytoplasm)
   Note: added after the Biolog update (PR #149); cysteamine S-phosphate_P Source

102. 2-aminobutyrate transport
   H+ (s_0796) + 2-aminobutanoate (s_4080) <=> H+ (s_0794) + 2-aminobutanoate (s_4079)  (cytoplasm)
   Note: added after the Biolog update (PR #149); 2-aminobutanoate_N Source

103. Uridine 2'-phosphate transport in via proton symport
   H+ (s_0796) + uridine 2'-phosphate (s_4082) <=> H+ (s_0794) + uridine 2'-phosphate (s_4081)  (cytoplasm)

104. 3'-UMP transport in via proton symport
   H+ (s_0796) + 3'-UMP (s_4084) <=> H+ (s_0794) + 3'-UMP (s_4083)  (cytoplasm)

105. Gly-Met transport via proton symport
   H+ (s_0796) + Gly-Met (s_4085) <=> H+ (s_0794) + Gly-Met (s_4086)  (cytoplasm)
   Genes: DAL5 or PTR2

106. N-phosphocreatine transport
   H+ (s_0796) + N-phosphocreatine (s_4090) <=> H+ (s_0794) + N-phosphocreatine (s_4088)  (cytoplasm)
   Note: added after the Biolog update (PR #149); N-phosphocreatine_P Source

107. creatinine transport
   H+ (s_0796) + creatinine (s_4091) <=> H+ (s_0794) + creatinine (s_4089)  (cytoplasm)
   Note: added after the Biolog update (PR #149); N-phosphocreatine_P Source

108. L-arginine phosphate transport in/out via proton symport
   H+ (s_0796) + N(omega)-phospho-L-arginine (s_4093) <=> H+ (s_0794) + N(omega)-phospho-L-arginine (s_4092)  (cytoplasm)

109. Tripolyphosphate transport in via proton symport
   H+ (s_0796) + triphosphate (s_4099) <=> H+ (s_0794) + triphosphate (s_4098)  (cytoplasm)

110. Cytidine- 2'- Monophosphate transport in via proton symport
   H+ (s_0796) + cytidine 2'-phosphate (s_4101) <=> H+ (s_0794) + cytidine 2'-phosphate (s_4100)  (cytoplasm)

111. 2',3'-Cyclic UMP transport in via proton symport
   H+ (s_0796) + 2',3'-cyclic UMP (s_4103) <=> H+ (s_0794) + 2',3'-cyclic UMP (s_4102)  (cytoplasm)

112. 3-Sulfino-L-alanine transport via proton antiport
   H+ (s_0796) + 3-sulfino-L-alanine (s_4105) <=> H+ (s_0794) + 3-sulfino-L-alanine (s_4104)  (cytoplasm)

113. 3AMP transport via diffusion (extracellular to periplasm)
   3'-AMP (s_4107) <=> 3'-AMP (s_4106)  (cytoplasm)

114. Palatinose transport in via proton symport
   H+ (s_0796) + 6-O-alpha-D-glucopyranosyl-D-fructofuranose (s_4109) <=> H+ (s_0794) + 6-O-alpha-D-glucopyranosyl-D-fructofuranose (s_4108)  (cytoplasm)

115. Acetylcysteine transport via proton symport
   H+ (s_0796) + N-acetyl-L-cysteine (s_4111) <=> H+ (s_0794) + N-acetyl-L-cysteine (s_4110)  (cytoplasm)

116. etrathionate transport via diffusion
   tetrathionate (s_4114) <=> tetrathionate (s_4112)  (cytoplasm)

117. 5-Dehydro-D-gluconate transport via proton symport
   H+ (s_0796) + 5-dehydro-D-gluconate (s_4118) <=> H+ (s_0794) + 5-dehydro-D-gluconate (s_4117)  (cytoplasm)

118. ala-L-asp-L transport via proton symport
   H+ (s_0796) + Ala-Asp (s_4119) <=> H+ (s_0794) + Ala-Asp (s_4120)  (cytoplasm)
   Genes: DAL5 or PTR2

119. 2',3'-Cyclic CMP transport in via proton symport
   H+ (s_0796) + 2',3'-cyclic CMP (s_4127) <=> H+ (s_0794) + 2',3'-cyclic CMP (s_4126)  (cytoplasm)

120. Methanol diffusion
   methanol (s_4123) => methanol (s_4124)  (cytoplasm)

121. alpha-Methyl-D-glucoside transport via proton symport
   H+ (s_0796) + methyl alpha-D-glucopyranoside (s_4125) <=> H+ (s_0794) + methyl alpha-D-glucopyranoside (s_4122)  (cytoplasm)

122. D-tagatose uptake via diffusion
   D-tagatose (s_4130) <=> D-tagatose (s_4128)  (cytoplasm)
   Genes: HXT15 or HXT7 or HXT6 or HXT3 or HXT13 or HXT10 or HXT4 or HXT1 or HXT5 or HXT8 or HXT9 or HXT16 or HXT2 or HXT17 or HXT11
   Note: added after the Biolog update (PR #149); D-tagatose_C Source

123. Ala-Gln transport via proton symport
   H+ (s_0796) + Ala-Gln (s_4034) <=> H+ (s_0794) + Ala-Gln (s_4035)  (cytoplasm)
   Genes: DAL5 or PTR2

124. Ala-Thr transport via proton symport (extracellular to cytosol)
   H+ (s_0796) + Ala-Thr (s_4040) <=> H+ (s_0794) + Ala-Thr (s_4041)  (cytoplasm)
   Genes: DAL5 or PTR2
   Note: added after the Biolog update (PR #149); Ala-Thr_N Source

125. Gly-Asn transport via proton symport (extracellular to cytosol)
   H+ (s_0796) + Gly-Asn (s_4053) <=> H+ (s_0794) + Gly-Asn (s_4054)  (cytoplasm)
   Genes: DAL5 or PTR2
   Note: added after the Biolog update (PR #149); Gly-Asn_N Source

126. glycerol 1-phosphate transport
   glycerol 1-phosphate (s_4049) <=> glycerol 1-phosphate (s_4048)  (cytoplasm)
   Note: added after the Biolog update (PR #149); glycerol 1-phosphate_P Source

127. D-O-Phosphoserine transport in/out via proton symport
   H+ (s_0796) + O-phosphonatooxy-D-serine(2-) (s_4078) <=> H+ (s_0794) + O-phosphonatooxy-D-serine(2-) (s_4077)  (cytoplasm)

128. L-alanyl-L-glutamate transport in via proton symport
   H+ (s_0796) + Ala-Glu (s_4037) <=> H+ (s_0794) + Ala-Glu (s_4038)  (cytoplasm)
   Genes: DAL5 or PTR2

129. L-Cysteate transport via proton symport
   H+ (s_0796) + L-cysteate (s_4139) <=> H+ (s_0794) + L-cysteate (s_4138)  (cytoplasm)

130. 2-Hydroxyethanesulfonate transport via proton symport
   H+ (s_0796) + 2-hydroxyethane-1-sulfonate (s_4116) <=> H+ (s_0794) + 2-hydroxyethane-1-sulfonate (s_4115)  (cytoplasm)

131. 3-Oxalomalate transport via proton symport
   H+ (s_0796) + 3-oxalomalate(3-) (s_4137) <=> H+ (s_0794) + 3-oxalomalate(3-) (s_4136)  (cytoplasm)

132. Gly-Gln transport via proton symport
   H+ (s_0796) + Gly-Gln (s_4056) <=> H+ (s_0794) + Gly-Gln (s_4057)  (cytoplasm)
   Genes: DAL5 or PTR2

133. N-Acetylmethionine transport via proton symport
   H+ (s_0796) + N(alpha)-acetyl-L-methionine (s_4135) <=> H+ (s_0794) + N(alpha)-acetyl-L-methionine (s_4134)  (cytoplasm)

134. Phosphotyrosine transport via proton symport
   H+ (s_0796) + O(4)-phospho-L-tyrosine (s_4097) <=> H+ (s_0794) + O(4)-phospho-L-tyrosine (s_4096)  (cytoplasm)

135. Ala-His transport via proton symport
   H+ (s_0796) + Ala-His (s_4050) <=> H+ (s_0794) + Ala-His (s_4051)  (cytoplasm)
   Genes: DAL5 or PTR2

136. thymidine 3-monophosphate transport
   thymidine 3'-monophosphate (s_4045) <=> thymidine 3'-monophosphate (s_4044)  (cytoplasm)
   Note: added after the Biolog update (PR #149); thymidine 3'-monophosphate_P Source

137. thymidine 5-monophosphate transport
   thymidine 5'-monophosphate (s_4047) <=> thymidine 5'-monophosphate (s_4046)  (cytoplasm)
   Note: added after the Biolog update (PR #149); thymidine 5'-monophosphate_P Source

138. Gly-Glu transport via proton symport (extracellular to cytosol)
   H+ (s_0796) + Gly-Glu (s_4059) <=> H+ (s_0794) + Gly-Glu (s_4060)  (cytoplasm)
   Genes: DAL5 or PTR2
   Note: added after the Biolog update (PR #149); Gly-Glu_N Source

139. 23cGMP transport via diffusion (extracellular to periplasm)
   2',3'-cyclic GMP (s_4095) <=> 2',3'-cyclic GMP (s_4094)  (cytoplasm)

140. D-Glycerate 2-phosphate transport in/out via proton symport
   H+ (s_0796) + 2-phospho-D-glyceric acid (s_4141) <=> 2-phospho-D-glyceric acid (s_0188) + H+ (s_0794)  (cytoplasm)

141. 3-Phospho-D-glycerate transport in/out via proton symport
   H+ (s_0796) + 3-phosphonato-D-glycerate(3-) (s_4142) <=> 3-phosphonato-D-glycerate(3-) (s_0260) + H+ (s_0794)  (cytoplasm)

142. D-glucose 1-phosphate transport via diffusion
   D-glucose 1-phosphate (s_4145) <=> D-glucose 1-phosphate (s_0567)  (cytoplasm)

143. carbamoyl phosphate nuclear transport via diffusion
   carbamoyl phosphate (s_4146) <=> carbamoyl phosphate (s_0455)  (cytoplasm)

144. Met-Ala transport via proton symport (extracellular to cytosol)
   H+ (s_0796) + Met-Ala (s_4143) <=> H+ (s_0794) + Met-Ala (s_4144)  (cytoplasm)
   Genes: DAL5 or PTR2
   Note: added after the Biolog update (PR #149); Met-Ala_N Source

145. O-Phospho-L-serine transport in via proton symport
   H+ (s_0796) + 3-phospho-serine (s_4147) <=> 3-phospho-serine (s_0259) + H+ (s_0794)  (cytoplasm)

146. GMP transport via proton symport
   H+ (s_0796) + GMP (s_4148) <=> GMP (s_0782) + H+ (s_0794)  (cytoplasm)

147. myo-inositol phosphate transport via diffusion (extracellular to periplasm)
   myo-inositol hexakisphosphate (s_4149) <=> myo-inositol hexakisphosphate (s_1158)  (cytoplasm)

148. D-glucose 6-phosphate transport
   D-glucose 6-phosphate (s_4150) <=> D-glucose 6-phosphate (s_0568)  (cytoplasm)

149. UMP transport
   UMP (s_4151) <=> UMP (s_1545)  (cytoplasm)

150. Phosphoenolpyruvate transport in via proton symport
   H+ (s_0796) + phosphoenolpyruvate (s_4152) <=> H+ (s_0794) + phosphoenolpyruvate (s_1360)  (cytoplasm)

151. Mannose 6-phosphate transport via diffusion (extracellular to periplasm)
   D-mannose 6-phosphate (s_4153) <=> D-mannose 6-phosphate (s_0574)  (cytoplasm)

152. 6-Phospho-D-gluconate transport in/out via proton symport
   H+ (s_0796) + 6-phospho-D-gluconate (s_4155) <=> 6-phospho-D-gluconate (s_0340) + H+ (s_0794)  (cytoplasm)

153. MAN1P transport in/out via proton symport
   H+ (s_0796) + D-mannose 1-phosphate (s_4156) <=> D-mannose 1-phosphate (s_0573) + H+ (s_0794)  (cytoplasm)

154. Pyrophosphate transport in via proton symport
   2 H+ (s_0796) + diphosphate (s_4157) <=> diphosphate (s_0633) + 2 H+ (s_0794)  (cytoplasm)

155. Choline phosphate intracellular transport
   choline phosphate (s_4158) <=> choline phosphate (s_0514)  (cytoplasm)
   Note: added after the Biolog update (PR #149); choline phosphate_P Source

156. thiosulfate transport
   thiosulfate (s_4159) <=> thiosulfate (s_4113)  (cytoplasm)

157. AMP transport in/out via proton symport
   H+ (s_0796) + AMP (s_4160) <=> AMP (s_0423) + H+ (s_0794)  (cytoplasm)

158. 23cAMP transport via diffusion (extracellular to periplasm)
   2',3'-cyclic AMP (s_4161) <=> 2',3'-cyclic AMP (s_0131)  (cytoplasm)

159. Adenosine- 2'-Monophosphate transport in via proton symport
   H+ (s_0796) + adenosine 2'-phosphate (s_4162) <=> adenosine 2'-phosphate (s_0389) + H+ (s_0794)  (cytoplasm)

160. CMP transport in/out via proton symport
   H+ (s_0796) + CMP (s_4163) <=> CMP (s_0526) + H+ (s_0794)  (cytoplasm)

161. D-glucosamine transport via diffusion (extracellular to periplasm)
   D-Glucosamine (s_4164) <=> D-Glucosamine (s_3953)  (cytoplasm)

162. Dihydroxyacetone transport via facilitated diffusion
   glycerone (s_4167) <=> glycerone (s_0771)  (cytoplasm)

163. Ala-Leu transport via proton symport (extracellular to cytosol)
   H+ (s_0796) + Ala-Leu (s_4168) <=> H+ (s_0794) + Ala-Leu (s_4169)  (cytoplasm)
   Genes: DAL5 or PTR2
   Note: added after the Biolog update (PR #149); Ala-Leu_N Source

164. L-alanylglycine transport via proton antiport
   H+ (s_0796) + Ala-Gly (s_4170) <=> H+ (s_0794) + Ala-Gly (s_4171)  (cytoplasm)
   Genes: DAL5 or PTR2

165. N-acetyl-L-glutamate transport
   N-acetyl-L-glutamate (s_4172) <=> N-acetyl-L-glutamate (s_4173)  (cytoplasm)
   Note: added after the Biolog update (PR #149); N-acetyl-L-glutamate_N Source

166. Lipoamide transport via proton symport
   H+ (s_0796) + lipoamide (s_4174) <=> H+ (s_0794) + lipoamide (s_4175)  (cytoplasm)

167. L-methionine S-oxide transport via diffusion (extracellular)
   L-Methionine S-oxide (s_4176) <=> L-Methionine S-oxide (s_3837)  (cytoplasm)

168. Cysteamine transport via proton antiport
   H+ (s_0796) + cysteamine (s_4074) <=> H+ (s_0794) + cysteamine (s_4073)  (cytoplasm)

169. Ca(2+) transport
   H+ (s_0796) + Ca(2+) (s_4199) <=> H+ (s_0794) + Ca(2+) (s_3880)  (cytoplasm)
   Genes: SMF1
   Note: added for BiomassUpdate (PR #174)

170. chloride transport
   chloride (s_4200) <=> chloride (s_3778)  (cytoplasm)
   Genes: BOR1
   Note: added for BiomassUpdate (PR #174)

171. Cu2(+) transport
   H+ (s_0796) + Cu2(+) (s_4201) <=> H+ (s_0794) + Cu2(+) (s_4019)  (cytoplasm)
   Genes: SMF1
   Note: added for BiomassUpdate (PR #174)

172. Mn(2+) transport
   H+ (s_0796) + Mn(2+) (s_4202) <=> H+ (s_0794) + Mn(2+) (s_3801)  (cytoplasm)
   Genes: ALR1
   Note: added for BiomassUpdate (PR #174)

173. Zn(2+) transport
   H+ (s_0796) + Zn(2+) (s_4203) <=> H+ (s_0794) + Zn(2+) (s_3822)  (cytoplasm)
   Genes: ZRT1 or ZRT2
   Note: added for BiomassUpdate (PR #174)

174. Mg(2+) transport
   H+ (s_0796) + Mg(2+) (s_4204) <=> H+ (s_0794) + Mg(2+) (s_4013)  (cytoplasm)
   Genes: HIP1 or ALR1
   Note: added for BiomassUpdate (PR #174)

175. ethyl hexanoate transport
   ethyl hexanoate (s_4221) <=> ethyl hexanoate (s_4226)  (cytoplasm)
   Note: added for FA ester pathways (PR #190)

176. ethyl octanoate transport
   ethyl octanoate (s_4222) <=> ethyl octanoate (s_4227)  (cytoplasm)
   Note: added for FA ester pathways (PR #190)

177. ethyl butanoate transport
   ethyl butanoate (s_4223) <=> ethyl butanoate (s_4228)  (cytoplasm)
   Note: added for FA ester pathways (PR #190)

178. hexyl acetate transport
   hexyl acetate (s_4224) => hexyl acetate (s_4229)  (cytoplasm)
   Note: added for FA ester pathways (PR #190)

179. ethyl decanoate transport
   ethyl decanoate (s_4225) => ethyl decanoate (s_4230)  (cytoplasm)
   Note: added for FA ester pathways (PR #190)

180. propanal transport, cytosol
   propanal (s_4232) <=> propanal (s_4236)  (cytoplasm)
   Note: added for FA ester pathways (PR #190)

181. 1-propyl alcohol transport, cytosol
   propanol (s_4233) <=> propanol (s_4237)  (cytoplasm)
   Note: added for FA ester pathways (PR #190)

182. methional transport, cytosol
   methional (s_4238) <=> methional (s_4242)  (cytoplasm)
   Note: added for FA ester pathways (PR #190)

183. methionol transport, cytosol
   methionol (s_4239) <=> methionol (s_4243)  (cytoplasm)
   Note: added for FA ester pathways (PR #190)

184. (4-hydroxyphenyl)acetaldehyde transport, cytosol
   (4-hydroxyphenyl)acetaldehyde (s_4244) <=> (4-hydroxyphenyl)acetaldehyde (s_4248)  (cytoplasm)
   Note: added for FA ester pathways (PR #190)

185. tyrosol transport, cytosol
   tyrosol (s_4245) <=> tyrosol (s_4249)  (cytoplasm)
   Note: added for FA ester pathways (PR #190)

186. tyrosyl acetate transport
   tyrosyl acetate (s_4254) => tyrosyl acetate (s_4255)  (cytoplasm)
   Note: added for FA ester pathways (PR #190)

187. methionyl acetate transport
   methionyl acetate (s_4256) => methionyl acetate (s_4257)  (cytoplasm)
   Note: added for FA ester pathways (PR #190)

188. propyl acetate transport
   propyl acetate (s_4258) => propyl acetate (s_4259)  (cytoplasm)
   Note: added for FA ester pathways (PR #190)

189. ethyl-(2S)-lactate transport
   ethyl (2S)-lactate (s_4271) <=> ethyl (2S)-lactate (s_4270)  (cytoplasm)
   Note: Volatile esters and polyphosphate curation (PR #337)

190. ethyl-(2R)-lactate transport
   ethyl (2R)-lactate (s_4273) <=> ethyl (2R)-lactate (s_4272)  (cytoplasm)
   Note: Volatile esters and polyphosphate curation (PR #337)

191. diethyl-succinate transport
   diethyl succinate (s_4274) <=> diethyl succinate (s_4275)  (cytoplasm)
   Note: Volatile esters and polyphosphate curation (PR #337)

192. monoethyl-succinate transport
   monoethyl succinate (s_4276) <=> monoethyl succinate (s_4277)  (cytoplasm)
   Note: Volatile esters and polyphosphate curation (PR #337)

193. ethyl-benzoate transport
   ethyl benzoate (s_4278) <=> ethyl benzoate (s_4279)  (cytoplasm)
   Note: Volatile esters and polyphosphate curation (PR #337)

194. ethyl-pyruvate transport
   ethyl pyruvate (s_4280) <=> ethyl pyruvate (s_4281)  (cytoplasm)
   Note: Volatile esters and polyphosphate curation (PR #337)

195. benzyl-acetate transport
   benzyl acetate (s_4288) <=> benzyl acetate (s_4289)  (cytoplasm)
   Note: Volatile esters and polyphosphate curation (PR #337)

196. ethyl-isobutyrate transport
   ethyl isobutyrate (s_4286) <=> ethyl isobutyrate (s_4287)  (cytoplasm)
   Note: Volatile esters and polyphosphate curation (PR #337)

197. ethyl-2-methylbutyrate transport
   ethyl 2-methylbutyrate (s_4283) <=> ethyl 2-methylbutyrate (s_4284)  (cytoplasm)
   Note: Volatile esters and polyphosphate curation (PR #337)

198. glycerol transport
   glycerol (s_0766) + H+ (s_0796) => glycerol (s_0765) + H+ (s_0794)  (cytoplasm)
   Genes: STL1 or GUP1 or GUP2

199. glycerol transport via channel
   glycerol (s_0765) => glycerol (s_0766)  (cytoplasm)
   Genes: AQY3 or FPS1

Genes: PMP1, PMP2, PMA1, PMA2, YND1, ATO3, MEP1, MEP2, MEP3, HXT15, HXT7, HXT6, HXT3, HXT13, HXT10, HXT4, HXT1, HXT5, HXT8, HXT9, HXT16, HXT2, HXT17, HXT11, MPH2, STL1, MPH3, GAL2, CIN10, GUP1, GUP2, AQY3, FPS1, AGP1, GAP1, TAT2, PUT4, DIP5, ITR1, ITR2, FET4, FET3, CAN1, ALP1, GNP1, AGP3, BAP2, TAT1, BAP3, HIP1, LYP1, MUP1, MUP3, TMS1, FEN2, PHO89, PHO87, PHO90, PHO84, PHO91, NHX1, TRK1, TPO5, NHA1, TPO2, TPO1, TPO4, TPO3, SUL1, SUL2, AQY2, AQY1, DET1, YOL075C, DAL5, PTR2, SMF1, BOR1, ALR1, ZRT1, ZRT2

Subsystem: Transport [c, e]